Mismatch repair - Bacillus amyloliquefaciens IT-45
KEGG pathway bami03430
Organism: Bacillus amyloliquefaciens IT-45 (Prokaryotes > Bacteria > Bacilli > Bacillus)
The steps and any description are KEGG's general ones. This genome's genes are matched to them by orthology.
Class: Genetic Information Processing > Replication and repair

## Genes
* KSO_010910: DNA mismatch repair protein MutS [K03555]
* KSO_006225: recombination and DNA strand exchange inhibitor protein [K07456]
* mutL (KSO_010905): DNA mismatch repair protein [K03572]
* KSO_003840: DNA helicase II / ATP-dependent DNA helicase PcrA [K03657; EC 5.6.2.4]
* KSO_013920: DNA helicase II / ATP-dependent DNA helicase PcrA [K03657; EC 5.6.2.4]
* KSO_016265: PcrA [K03657; EC 5.6.2.4]
* xseA (KSO_008065): exodeoxyribonuclease VII large subunit [K03601; EC 3.1.11.6]
* KSO_008070: exodeoxyribonuclease VII small subunit [K03602; EC 3.1.11.6]
* KSO_006700: single-stranded-DNA-specific exonuclease [K07462; EC 3.1.-.-]
* KSO_000095: single-strand DNA-binding protein [K03111]
* KSO_002280: single-stranded DNA-binding like protein [K03111]
* dnaE (KSO_005890): DNA polymerase III DnaE [K02337; EC 2.7.7.7]
* polC (KSO_011140): DNA polymerase III PolC [K03763; EC 2.7.7.7]
* KSO_019400: DNA polymerase III subunit beta [K02338; EC 2.7.7.7]
* KSO_019310: DNA polymerase III subunits gamma and tau [K02343; EC 2.7.7.7]
* holA (KSO_007455): DNA polymerase III subunit delta [K02340; EC 2.7.7.7]
* KSO_019245: DNA polymerase III subunit delta' [K02341; EC 2.7.7.7]
* ligA (KSO_016260): NAD-dependent DNA ligase LigA [K01972; EC 6.5.1.2]
* KSO_013740: methyltransferase [K06223; EC 2.1.1.72]
* KSO_006965: methyltransferase [K06223; EC 2.1.1.72]
